# Metabolic pathways - Cupriavidus necator H16 (part 6 of 10)
KEGG pathway reh01100
Organism: Cupriavidus necator H16 (Prokaryotes > Bacteria > Betaproteobacteria > Cupriavidus)
Genes are placed on KEGG's reference pathway by orthology. The organism may not use every step.

[UDP-ManNAc3NAcA biosynthesis, UDP-GlcNAc => UDP-ManNAc3NAcA (module M01035, partly present)]
3. UDP-2-acetamido-2-deoxy-alpha-D-ribo-hex-3-uluronate <=> UDP-2-acetamido-3-amino-2,3-dideoxy-alpha-D-glucuronate. UDP-2-acetamido-2-deoxy-alpha-D-ribo-hex-3-uluronate + L-Glutamate <=> UDP-2-acetamido-3-amino-2,3-dideoxy-alpha-D-glucuronate + 2-Oxoglutarate (R10141, EC 2.6.1.98). Catalysed by UDP-2-acetamido-2-deoxy-ribo-hexuluronate aminotransferase: wbpE (H16_B0031).
4. UDP-2-acetamido-3-amino-2,3-dideoxy-alpha-D-glucuronate <=> UDP-2,3-diacetamido-2,3-dideoxy-alpha-D-glucuronate. Acetyl-CoA + UDP-2-acetamido-3-amino-2,3-dideoxy-alpha-D-glucuronate <=> CoA + UDP-2,3-diacetamido-2,3-dideoxy-alpha-D-glucuronate (R10100, EC 2.3.1.201). Catalysed by UDP-2-acetamido-3-amino-2,3-dideoxy-glucuronate N-acetyltransferase: wbpD (H16_B0032).
5. UDP-2,3-diacetamido-2,3-dideoxy-alpha-D-glucuronate <=> UDP-2,3-diacetamido-2,3-dideoxy-alpha-D-mannuronate. Reaction R09600. No gene is listed for this step.

[GABA (gamma-Aminobutyrate) shunt (module M00027, partly present)]
1. L-Glutamate <=> 4-Aminobutanoate. Reaction R00261. No gene is listed for this step.
2. 4-Aminobutanoate <=> Succinate semialdehyde. 4-Aminobutanoate + 2-Oxoglutarate <=> Succinate semialdehyde + L-Glutamate (R01648, EC 2.6.1.19). Catalysed by 4-aminobutyrate aminotransferase: gabT (H16_B0981).
3. Succinate semialdehyde <=> Succinate. Succinate semialdehyde + NAD+ + H2O <=> Succinate + NADH + H+ (R00713, EC 1.2.1.16). Catalysed by succinate-semialdehyde dehydrogenase / glutarate-semialdehyde dehydrogenase: gabD1 (H16_B0982), gabD2 (H16_B1179), gabD3 (H16_B1537), gabD4 (H16_B2057). Alternatively: Succinate semialdehyde + NADP+ + H2O <=> Succinate + NADPH + H+ (R00714, EC 1.2.1.16, 1.2.1.79). Catalysed by succinate-semialdehyde dehydrogenase / glutarate-semialdehyde dehydrogenase: gabD1, gabD2, gabD3, gabD4.

[CMP-KDO biosynthesis, ribulose-5P => CMP-KDO (module M00063, partly present)]
1. D-Ribulose 5-phosphate <=> D-Arabinose 5-phosphate. D-Arabinose 5-phosphate <=> D-Ribulose 5-phosphate (R01530, EC 5.3.1.13). Catalysed by arabinose-5-phosphate isomerase: gutQ (H16_A0391).
2. D-Arabinose 5-phosphate <=> 3-Deoxy-D-manno-octulosonate 8-phosphate. 3-Deoxy-D-manno-octulosonate 8-phosphate + Orthophosphate <=> Phosphoenolpyruvate + D-Arabinose 5-phosphate + H2O (R03254, EC 2.5.1.55). Catalysed by 2-dehydro-3-deoxyphosphooctonate aldolase (KDO 8-P synthase): kdsA (H16_A1186).
3. 3-Deoxy-D-manno-octulosonate 8-phosphate <=> 3-Deoxy-D-manno-octulosonate. Reaction R03350. No gene is listed for this step.
4. 3-Deoxy-D-manno-octulosonate <=> CMP-3-deoxy-D-manno-octulosonate. CTP + 3-Deoxy-D-manno-octulosonate <=> Diphosphate + CMP-3-deoxy-D-manno-octulosonate (R03351, EC 2.7.7.38). Catalysed by 3-deoxy-manno-octulosonate cytidylyltransferase (CMP-KDO synthetase): kdsB (H16_A0604).

[C1-unit interconversion, prokaryotes (module M00140, partly present)]
1. Tetrahydrofolate <=> 5,10-Methylenetetrahydrofolate. Reaction R00945 (glyA), as in step 6 of module M00532.
2. 5,10-Methylenetetrahydrofolate <=> 5,10-Methenyltetrahydrofolate. 5,10-Methylenetetrahydrofolate + NADP+ <=> 5,10-Methenyltetrahydrofolate + NADPH (R01220, EC 1.5.1.5). Catalysed by methylenetetrahydrofolate dehydrogenase (NADP+) / methenyltetrahydrofolate cyclohydrolase: folD (H16_A1370).
3. 5,10-Methenyltetrahydrofolate <=> 10-Formyltetrahydrofolate. 5,10-Methenyltetrahydrofolate + H2O <=> 10-Formyltetrahydrofolate + H+ (R01655, EC 3.5.4.9). Catalysed by methylenetetrahydrofolate dehydrogenase (NADP+) / methenyltetrahydrofolate cyclohydrolase: folD.
4. 10-Formyltetrahydrofolate <=> Tetrahydrofolate. Reaction R00943. No gene is listed for this step.

[Isoleucine biosynthesis, pyruvate => 2-oxobutanoate (module M00535, partly present)]
1. Pyruvate <=> (R)-2-Methylmalate. Reaction R07399. No gene is listed for this step.
2. (R)-2-Methylmalate <=> 2-Methylmaleate. (R)-2-Methylmalate <=> 2-Methylmaleate + H2O (R03896, EC 4.2.1.35). Catalysed by 3-isopropylmalate/(R)-2-methylmalate dehydratase large subunit: leuC1, leuC2, leuC3, leuC4, leuC5; 3-isopropylmalate/(R)-2-methylmalate dehydratase small subunit: leuD1, leuD2, leuD3, leuD4, leuD5.
3. 2-Methylmaleate <=> D-erythro-3-Methylmalate. 2-Methylmaleate + H2O <=> D-erythro-3-Methylmalate (R03898, EC 4.2.1.35). Catalysed by 3-isopropylmalate/(R)-2-methylmalate dehydratase large subunit: leuC1, leuC2, leuC3, leuC4, leuC5; 3-isopropylmalate/(R)-2-methylmalate dehydratase small subunit: leuD1, leuD2, leuD3, leuD4, leuD5.
4. D-erythro-3-Methylmalate <=> 2-Oxobutanoate. 2-Oxobutanoate + CO2 + NADH + H+ <=> D-erythro-3-Methylmalate + NAD+ (R00994, EC 1.1.1.85). Catalysed by 3-isopropylmalate dehydrogenase: leuB3.

[Und-P-alpha-L-Ara4N biosynthesis, UDP-Glc => UDP-L-Ara4FN => Und-P-alpha-L-Ara4N (module M00761, partly present)]
1. UDP-glucose <=> UDP-glucuronate. UDP-glucose + H2O + 2 NAD+ <=> UDP-glucuronate + 2 NADH + 2 H+ (R00286, EC 1.1.1.22). Catalysed by UDPglucose 6-dehydrogenase: ugd (H16_A0802).
2. UDP-glucuronate <=> UDP-L-Ara4O. Reaction R07658. No gene is listed for this step.
3. UDP-L-Ara4O <=> UDP-L-Ara4N. Reaction R07659. No gene is listed for this step.
4. UDP-L-Ara4N <=> UDP-L-Ara4FN. Reaction R07660. No gene is listed for this step.
5. UDP-L-Ara4FN <=> Undecaprenyl phosphate alpha-L-Ara4FN. UDP-L-Ara4FN + di-trans,poly-cis-Undecaprenyl phosphate <=> Undecaprenyl phosphate alpha-L-Ara4FN + UDP (R07661, EC 2.4.2.53). Catalysed by undecaprenyl-phosphate 4-deoxy-4-formamido-L-arabinose transferase: h16_B1640 (H16_B1640).
6. Undecaprenyl phosphate alpha-L-Ara4FN <=> Undecaprenyl phosphate alpha-L-Ara4N. Undecaprenyl phosphate alpha-L-Ara4FN + H2O <=> Undecaprenyl phosphate alpha-L-Ara4N + Formate (R07662, EC 3.5.1.-). Catalysed by undecaprenyl phosphate-alpha-L-ara4FN deformylase: h16_B1643 (H16_B1643).

[Thiamine salvage pathway, HMP/HET => TMP (module M00899, partly present)]
1. 5-(2-Hydroxyethyl)-4-methylthiazole <=> 4-Methyl-5-(2-phosphooxyethyl)thiazole. Reaction R04448. No gene is listed for this step.
2. New starting compound: 4-Amino-5-hydroxymethyl-2-methylpyrimidine <=> 4-Amino-2-methyl-5-(phosphooxymethyl)pyrimidine. ATP + 4-Amino-5-hydroxymethyl-2-methylpyrimidine <=> ADP + 4-Amino-2-methyl-5-(phosphooxymethyl)pyrimidine (R03471, EC 2.7.1.49). Catalysed by hydroxymethylpyrimidine/phosphomethylpyrimidine kinase: h16_A0243.
3. 4-Amino-2-methyl-5-(phosphooxymethyl)pyrimidine <=> 4-Amino-5-hydroxymethyl-2-methylpyrimidine diphosphate. Reaction R04509 (h16_A0243), as in step 7 of module M00895.
4. 4-Amino-5-hydroxymethyl-2-methylpyrimidine diphosphate + 4-Methyl-5-(2-phosphooxyethyl)thiazole <=> Thiamin monophosphate. 4-Amino-5-hydroxymethyl-2-methylpyrimidine diphosphate + 4-Methyl-5-(2-phosphooxyethyl)thiazole <=> Diphosphate + Thiamin monophosphate (R03223, EC 2.5.1.3). Catalysed by thiamine-phosphate pyrophosphorylase: thiE.

[C10-C20 isoprenoid biosynthesis, bacteria (module M00364, partly present)]
1. Dimethylallyl diphosphate + Isopentenyl diphosphate <=> Geranyl diphosphate. Dimethylallyl diphosphate + Isopentenyl diphosphate <=> Diphosphate + Geranyl diphosphate (R01658, EC 2.5.1.1). Catalysed by farnesyl diphosphate synthase: ispA (H16_A2733).
2. Geranyl diphosphate + Isopentenyl diphosphate <=> trans,trans-Farnesyl diphosphate. Geranyl diphosphate + Isopentenyl diphosphate <=> Diphosphate + trans,trans-Farnesyl diphosphate (R02003, EC 2.5.1.10). Catalysed by farnesyl diphosphate synthase: ispA.
3. trans,trans-Farnesyl diphosphate + Isopentenyl diphosphate <=> Geranylgeranyl diphosphate. Reaction R02061. No gene is listed for this step.

[Methionine degradation (module M00035, partly present)]
1. L-Methionine <=> S-Adenosyl-L-methionine. Orthophosphate + Diphosphate + S-Adenosyl-L-methionine <=> ATP + L-Methionine + H2O (R00177, EC 2.5.1.6). Catalysed by S-adenosylmethionine synthetase: metK1 (H16_A0230), metK2 (H16_A1975).
2. S-Adenosyl-L-methionine <=> S-Adenosyl-L-homocysteine. Reaction R04858. No gene is listed for this step.
3. S-Adenosyl-L-homocysteine <=> L-Homocysteine. S-Adenosyl-L-homocysteine + H2O <=> Adenosine + L-Homocysteine (R00192, EC 3.13.2.1). Catalysed by adenosylhomocysteinase: ahcY (H16_A0244).
4. L-Serine + L-Homocysteine <=> L-Cystathionine. Reaction R01290. No gene is listed for this step.

[Polyamine biosynthesis, arginine => agmatine => putrescine => spermidine (module M00133, partly present)]
1. L-Arginine <=> Agmatine. L-Arginine <=> Agmatine + CO2 (R00566, EC 4.1.1.19). Catalysed by arginine decarboxylase: ldcC (H16_A2930).
2. Agmatine <=> Putrescine. Reaction R01157. No gene is listed for this step.
3. New starting compound: S-Adenosyl-L-methionine <=> S-Adenosylmethioninamine. Reaction R00178. No gene is listed for this step.
4. S-Adenosylmethioninamine + Putrescine <=> Spermidine. S-Adenosylmethioninamine + Putrescine <=> 5'-Methylthioadenosine + Spermidine (R01920, EC 2.5.1.16). Catalysed by spermidine synthase: h16_A2204 (H16_A2204), h16_A2643 (H16_A2643), speE (H16_A2647).

[GABA biosynthesis, eukaryotes, putrescine => GABA (module M00135, partly present)]
1. Putrescine <=> N-Acetylputrescine. Reaction R01156. No gene is listed for this step.
2. N-Acetylputrescine <=> N4-Acetylaminobutanal. N-Acetylputrescine + H2O + Oxygen <=> N4-Acetylaminobutanal + Ammonia + Hydrogen peroxide (R04025, EC 1.4.3.4). Catalysed by monoamine oxidase: maoB (H16_A0831), lao1 (H16_A0845).
3. N4-Acetylaminobutanal <=> 4-Acetamidobutanoate. N4-Acetylaminobutanal + NAD+ + H2O <=> 4-Acetamidobutanoate + NADH + H+ (R05050, EC 1.2.1.3). Catalysed by aldehyde dehydrogenase (NAD+): h16_A0745 (H16_A0745), h16_A1919 (H16_A1919), h16_B0421 (H16_B0421), h16_B0737 (H16_B0737), h16_B1534 (H16_B1534), h16_B1735 (H16_B1735), h16_B1751 (H16_B1751), h16_B1835 (H16_B1835).
4. 4-Acetamidobutanoate <=> 4-Aminobutanoate. Reaction R01987. No gene is listed for this step.

[Acylglycerol degradation (module M00098, partly present)]
1. Triacylglycerol <=> 1,2-Diacyl-sn-glycerol. Triacylglycerol + H2O <=> 1,2-Diacyl-sn-glycerol + Fatty acid (R02250, EC 3.1.1.3). Catalysed by triacylglycerol lipase: h16_A1322 (H16_A1322).
2. 1,2-Diacyl-sn-glycerol <=> 1-Acylglycerol. 1,2-Diacyl-sn-glycerol + H2O <=> 1-Acylglycerol + Fatty acid (R02687, EC 3.1.1.3). Catalysed by triacylglycerol lipase: h16_A1322.
3. 1-Acylglycerol <=> Glycerol. Reaction R01351. No gene is listed for this step.

[Glycogen degradation, glycogen => glucose-6P (module M00855, partly present)]
1. Starch <=> D-Glucose 1-phosphate. Starch + Orthophosphate <=> Amylose + D-Glucose 1-phosphate (R02111, EC 2.4.1.1). Catalysed by glycogen phosphorylase: glgP (H16_B1562); 4-alpha-glucanotransferase: malQ (H16_B1561).
2. D-Glucose 1-phosphate <=> D-Glucose 6-phosphate (R08639, EC 5.4.2.2). Catalysed by phosphomannomutase / phosphoglucomutase: manB1, manB2.

[GDP-DDmanHep biosynthesis, sedoheptulose-7P => GDP-DDmanHep (module M01028, partly present)]
1. Sedoheptulose 7-phosphate <=> D-glycero-alpha-D-manno-Heptose 7-phosphate (R09769, EC 5.3.1.28). Catalysed by D-sedoheptulose 7-phosphate isomerase: gmhA2, gmhA.
2. D-glycero-alpha-D-manno-Heptose 7-phosphate <=> D-glycero-alpha-D-manno-Heptose 1,7-bisphosphate. Reaction R09770. No gene is listed for this step.
3. D-glycero-alpha-D-manno-Heptose 1,7-bisphosphate <=> D-glycero-alpha-D-manno-Heptose 1-phosphate. D-glycero-alpha-D-manno-Heptose 1,7-bisphosphate + H2O <=> D-glycero-alpha-D-manno-Heptose 1-phosphate + Orthophosphate (R09771, EC 3.1.3.83). Catalysed by D-glycero-D-manno-heptose 1,7-bisphosphate phosphatase: h16_A0520.
4. D-glycero-alpha-D-manno-Heptose 1-phosphate <=> GDP-D-glycero-alpha-D-manno-heptose. Reaction R09772. No gene is listed for this step.

[Dimethylsulfoniopropionate (DMSP) degradation, demethylation pathway, DMSP => methanethiol (module M00990, partly present)]
1. S,S-Dimethyl-beta-propiothetin <=> 3-(Methylthio)propanoate. Reaction R10333. No gene is listed for this step.
2. 3-(Methylthio)propanoate <=> 3-(Methylthio)propanoyl-CoA. ATP + 3-(Methylthio)propanoate + CoA <=> AMP + Diphosphate + 3-(Methylthio)propanoyl-CoA (R10820, EC 6.2.1.44). Catalysed by 3-(methylthio)propionyl---CoA ligase: h16_A1519 (H16_A1519), h16_B1148 (H16_B1148).
3. 3-(Methylthio)propanoyl-CoA <=> 3-(Methylthio)acryloyl-CoA. 3-(Methylthio)propanoyl-CoA + Acceptor <=> 3-(Methylthio)acryloyl-CoA + Reduced acceptor (R11130, EC 1.3.99.41). Catalysed by 3-(methylsulfanyl)propanoyl-CoA dehydrogenase: acaD (H16_A0460), h16_A0816 (H16_A0816), h16_B1332 (H16_B1332).
4. 3-(Methylthio)acryloyl-CoA <=> Methanethiol + Acetaldehyde. Reaction R10936. No gene is listed for this step.

[Further reactions]
* (25R)-3alpha,7alpha,12alpha-Trihydroxy-5beta-cholestan-26-oyl-CoA <=> (25S)-3alpha,7alpha,12alpha-Trihydroxy-5beta-cholestan-26-oyl-CoA (R08734, EC 5.1.99.4). Catalysed by alpha-methylacyl-CoA racemase: caiB (H16_A0534), h16_A2145 (H16_A2145), h16_B0390 (H16_B0390), h16_B1749 (H16_B1749).
* (25R)-3alpha,7alpha-Dihydroxy-5beta-cholestanoyl-CoA <=> (25S)-3alpha,7alpha-Dihydroxy-5beta-cholestanoyl-CoA (R08739, EC 5.1.99.4). Catalysed by alpha-methylacyl-CoA racemase: caiB, h16_A2145, h16_B0390, h16_B1749.
* 3-Oxopropanoate <=> 3-Hydroxypropanoate. 3-Hydroxypropanoate + NADP+ <=> 3-Oxopropanoate + NADPH + H+ (R09289, EC 1.1.1.-). Catalysed by 3-hydroxypropanoate dehydrogenase: nfnB1 (H16_A1142).
* 3-Hydroxypropionyl-CoA <=> Propenoyl-CoA. 3-Hydroxypropionyl-CoA <=> Propenoyl-CoA + H2O (R03045, EC 4.2.1.17). Catalysed by enoyl-CoA hydratase: H16_A1889, h16_A3307.
* Propenoyl-CoA <=> Propanoyl-CoA. Propanoyl-CoA + NADP+ <=> Propenoyl-CoA + NADPH + H+ (R00919, EC 1.3.1.-). Catalysed by acrylyl-CoA reductase (NADPH): h16_A3330 (H16_A3330).
* Propanoyl-CoA <=> (S)-Methylmalonyl-CoA. ATP + Propanoyl-CoA + HCO3- <=> ADP + Orthophosphate + (S)-Methylmalonyl-CoA (R01859, EC 6.4.1.3). Catalysed by acetyl-CoA/propionyl-CoA/long-chain acyl-CoA carboxylase, biotin carboxylase, biotin carboxyl carrier protein: h16_B1757.
* (R)-Methylmalonyl-CoA <=> Succinyl-CoA (R00833, EC 5.4.99.2). Catalysed by methylmalonyl-CoA mutase: sbm2 (H16_A1949); methylmalonyl-CoA mutase, N-terminal domain: h16_B1842 (H16_B1842); methylmalonyl-CoA mutase, C-terminal domain: h16_B1841 (H16_B1841).
* 3-Methylfumaryl-CoA <=> (3S)-Citramalyl-CoA. 3-Methylfumaryl-CoA + H2O <=> (3S)-Citramalyl-CoA (R09282, EC 4.2.1.153). Catalysed by 3-methylfumaryl-CoA hydratase: h16_A2424 (H16_A2424), h16_B0679 (H16_B0679).
* trans,trans-Farnesyl diphosphate <=> Presqualene diphosphate. 2 trans,trans-Farnesyl diphosphate <=> Diphosphate + Presqualene diphosphate (R00702, EC 2.5.1.21). Catalysed by farnesyl-diphosphate farnesyltransferase: h16_B0208 (H16_B0208).
* Presqualene diphosphate <=> Squalene. Presqualene diphosphate + NADPH + H+ <=> Diphosphate + Squalene + NADP+ (R02872, EC 2.5.1.21). Catalysed by farnesyl-diphosphate farnesyltransferase: h16_B0208.
* 3-Oxo-OPC8-CoA <=> OPC6-CoA. OPC6-CoA + Acetyl-CoA <=> CoA + 3-Oxo-OPC8-CoA (R07891, EC 2.3.1.16). Catalysed by acetyl-CoA acyltransferase: h16_A1528, h16_A1887, h16_B0662, h16_B0668, h16_B0759, h16_A0462, h16_A1290.
* 3-Oxo-OPC6-CoA <=> OPC4-CoA. OPC4-CoA + Acetyl-CoA <=> CoA + 3-Oxo-OPC6-CoA (R07895, EC 2.3.1.16). Catalysed by acetyl-CoA acyltransferase: h16_A1528, h16_A1887, h16_B0662, h16_B0668, h16_B0759, h16_A0462, h16_A1290.
* 3-Oxo-OPC4-CoA <=> (+)-7-Isojasmonic acid CoA. (+)-7-Isojasmonic acid CoA + Acetyl-CoA <=> CoA + 3-Oxo-OPC4-CoA (R07899, EC 2.3.1.16). Catalysed by acetyl-CoA acyltransferase: h16_A1528, h16_A1887, h16_B0662, h16_B0668, h16_B0759, h16_A0462, h16_A1290.
* Acetoacetyl-CoA <=> (R)-3-Hydroxybutanoyl-CoA. (R)-3-Hydroxybutanoyl-CoA + NADP+ <=> Acetoacetyl-CoA + NADPH + H+ (R01977, EC 1.1.1.36). Catalysed by acetoacetyl-CoA reductase: phaB1 (H16_A1439), phaB2 (H16_A2002), phaB3 (H16_A2171).
* 5'-Methylthioadenosine <=> 5-Methylthio-D-ribose. 5'-Methylthioadenosine + H2O <=> Adenine + 5-Methylthio-D-ribose (R01401, EC 3.2.2.9). Catalysed by adenosylhomocysteine nucleosidase: pfs (H16_A3337).
* 5'-Methylthioadenosine <=> S-Methyl-5-thio-D-ribose 1-phosphate. 5'-Methylthioadenosine + Orthophosphate <=> Adenine + S-Methyl-5-thio-D-ribose 1-phosphate (R01402, EC 2.4.2.28). Catalysed by purine-nucleoside/S-methyl-5'-thioadenosine phosphorylase / adenosine deaminase: h16_A1435.
* 4-Methylthio-2-oxobutanoic acid <=> L-Methionine. 4-Methylthio-2-oxobutanoic acid + L-Glutamate <=> L-Methionine + 2-Oxoglutarate (R07396, EC 2.6.1.57). Catalysed by aromatic-amino-acid transaminase: tyrB1, h16_A1494, tyrB2.
* Uroporphyrinogen III <=> Precorrin 2. 2 S-Adenosyl-L-methionine + Uroporphyrinogen III <=> 2 S-Adenosyl-L-homocysteine + Precorrin 2 (R03194, EC 2.1.1.107). Catalysed by uroporphyrin-III C-methyltransferase: cysG (H16_A2994), nirE (H16_B2285); uroporphyrinogen III methyltransferase / synthase: hemXD.
* Sirohydrochlorin <=> Cobalt-sirohydrochlorin. Sirohydrochlorin + Cobalt ion <=> Cobalt-sirohydrochlorin + 2 H+ (R05807, EC 4.99.1.3). Catalysed by sirohydrochlorin cobaltochelatase: cbiX (H16_A2993).
* Geranylgeranyl diphosphate <=> Prephytoene diphosphate. 2 Geranylgeranyl diphosphate <=> Diphosphate + Prephytoene diphosphate (R02065, EC 2.5.1.32). Catalysed by 15-cis-phytoene synthase: h16_A1466 (H16_A1466).
* Prephytoene diphosphate <=> 15-cis-Phytoene. Prephytoene diphosphate <=> Diphosphate + 15-cis-Phytoene (R04218, EC 2.5.1.32). Catalysed by 15-cis-phytoene synthase: h16_A1466.
* trans-Anhydromevalonate 5-phosphate <=> Isopentenyl phosphate. trans-Anhydromevalonate 5-phosphate <=> Isopentenyl phosphate + CO2 (R12895, EC 4.1.1.126). Catalysed by flavin prenyltransferase: ubiX1.
* Phosphoenolpyruvate <=> Pyruvate. ATP + Pyruvate <=> ADP + Phosphoenolpyruvate (R00200, EC 2.7.1.40). Catalysed by pyruvate kinase: pyk1 (H16_A0567), pyk2 (H16_A3602), pyk3 (H16_B0961).
* 5-Methylphenazine-1-carboxylate <=> Pyocyanine. 5-Methylphenazine-1-carboxylate + NADH + Oxygen <=> Pyocyanine + NAD+ + CO2 + H2O (R11346, EC 1.14.13.218). Catalysed by 5-methylphenazine-1-carboxylate 1-monooxygenase: h16_A0578 (H16_A0578).
* 5-Oxopentanoate <=> Glutarate. 5-Oxopentanoate + NAD+ + H2O <=> Glutarate + NADH + H+ (R02401, EC 1.2.1.20). Catalysed by succinate-semialdehyde dehydrogenase / glutarate-semialdehyde dehydrogenase: gabD1, gabD2, gabD3, gabD4.
* Glutarate <=> Glutaryl-CoA. Glutarate + Succinyl-CoA <=> Glutaryl-CoA + Succinate (R13035, EC 2.8.3.-). Catalysed by glutaryl-CoA transferase: h16_A2770 (H16_A2770), h16_B1372 (H16_B1372).
* Glutaryl-CoA <=> Crotonoyl-CoA. Glutaryl-CoA + Electron-transferring flavoprotein <=> Crotonoyl-CoA + Reduced electron-transferring flavoprotein + CO2 (R02488, EC 1.3.8.6). Catalysed by glutaryl-CoA dehydrogenase: gcdH (H16_A2818).
* Delta1-Piperideine-2-carboxylate <=> L-Pipecolate. L-Pipecolate + NADP+ <=> Delta1-Piperideine-2-carboxylate + NADPH + H+ (R02203, EC 1.5.1.1). Catalysed by 1-piperideine-2-carboxylate/1-pyrroline-2-carboxylate reductase [NAD(P)H]: h16_A3673 (H16_A3673).
* L-2-Aminoadipate 6-semialdehyde <=> L-2-Aminoadipate (R13037). Catalysed by L-aminoadipate-semialdehyde dehydrogenase: h16_A3345 (H16_A3345).
* L-2-Aminoadipate <=> 2-Oxoadipate. L-2-Aminoadipate + 2-Oxoglutarate <=> 2-Oxoadipate + L-Glutamate (R01939, EC 2.6.1.39). Catalysed by 2-aminoadipate transaminase: h16_A1647, h16_A2662.
* Hydrogenobyrinate a,c diamide <=> Cob(II)yrinate a,c diamide. Hydrogenobyrinate a,c diamide + Cobalt ion + ATP + H2O <=> Cob(II)yrinate a,c diamide + Orthophosphate + ADP + H+ (R05227, EC 6.6.1.2). Catalysed by cobaltochelatase CobS: cobS2 (H16_B1888); cobaltochelatase CobT: cobT2 (H16_B1887).
* D-Glycerate <=> 2-Phospho-D-glycerate. D-Glycerate + ATP <=> 2-Phospho-D-glycerate + ADP (R08572, EC 2.7.1.165). Catalysed by glycerate 2-kinase: glxK (H16_B0612); glycerate 2-kinase: ldhA (H16_A0478), ttuD2 (H16_A2132), ttuD1 (H16_A3601).
* Uridine <=> alpha-D-Ribose 1-phosphate. Uridine + Orthophosphate <=> Uracil + alpha-D-Ribose 1-phosphate (R01876, EC 2.4.2.2). Catalysed by purine/pyrimidine-nucleoside phosphorylase: h16_A3062.
* D-Ribulose 1-phosphate <=> Glycerone phosphate. D-Ribulose 1-phosphate <=> Glycerone phosphate + Glycolaldehyde (R12696, EC 4.1.2.17). Catalysed by L-fuculose-phosphate aldolase: h16_A1896 (H16_A1896), h16_B2000 (H16_B2000).
* Demethylmenaquinol <=> Menaquinol. Demethylmenaquinol + S-Adenosyl-L-methionine <=> Menaquinol + S-Adenosyl-L-homocysteine (R09736, EC 2.1.1.163). Catalysed by demethylmenaquinone methyltransferase / 2-methoxy-6-polyprenyl-1,4-benzoquinol methylase: ubiE1.
* p-Tolualdehyde <=> Toluate. p-Tolualdehyde + NADP+ + H2O <=> Toluate + NADPH + H+ (R05289, EC 1.2.1.28). Catalysed by benzaldehyde dehydrogenase (NAD): h16_A1114 (H16_A1114), h16_A1772 (H16_A1772).
* 2-Methylbenzaldehyde <=> o-Toluate. 2-Methylbenzaldehyde + NADP+ + H2O <=> o-Toluate + NADPH + H+ (R05663, EC 1.2.1.28). Catalysed by benzaldehyde dehydrogenase (NAD): h16_A1114, h16_A1772.
* 3-Methylbenzaldehyde <=> m-Methylbenzoate. 3-Methylbenzaldehyde + NADP+ + H2O <=> m-Methylbenzoate + NADPH + H+ (R05664, EC 1.2.1.28). Catalysed by benzaldehyde dehydrogenase (NAD): h16_A1114, h16_A1772.
* 3,4-Dihydroxy-L-phenylalanine <=> 4,5-seco-Dopa. 3,4-Dihydroxy-L-phenylalanine + Oxygen <=> 4,5-seco-Dopa (R08836, EC 1.13.11.-). Catalysed by 4,5-DOPA dioxygenase extradiol: h16_A3554 (H16_A3554).
* L-Galactose <=> L-Galactono-1,4-lactone. L-Galactose + NAD+ <=> L-Galactono-1,4-lactone + NADH + H+ (R07675, EC 1.1.1.122). Catalysed by D-threo-aldose 1-dehydrogenase: h16_A1691 (H16_A1691).
* Pyruvate <=> L-Alanine. L-Alanine + 2-Oxoglutarate <=> Pyruvate + L-Glutamate (R00258, EC 2.6.1.2). Catalysed by alanine-synthesizing transaminase: h16_A2267 (H16_A2267).
* N-Acetyl-L-citrulline <=> L-Citrulline. N-Acetyl-L-citrulline + H2O <=> Acetate + L-Citrulline (R09107, EC 3.5.1.16). Catalysed by acetylornithine deacetylase: argE1, argE2.
* Anthraniloyl-CoA <=> 2-Methylquinolin-4-ol. Anthraniloyl-CoA + 2 Malonyl-CoA <=> 2-Methylquinolin-4-ol + 3 CO2 + 3 CoA (R12049, EC 2.3.1.-). Catalysed by acyl carrier protein: acpP (H16_A2566), h16_B1660 (H16_B1660).
* Indoleglycerol phosphate <=> Indole. Indoleglycerol phosphate <=> Indole + D-Glyceraldehyde 3-phosphate (R02340, EC 4.2.1.20). Catalysed by tryptophan synthase alpha chain: trpA; tryptophan synthase beta chain: trpB.
* Acetate <=> Acetyl-CoA. ATP + Acetate + CoA <=> AMP + Diphosphate + Acetyl-CoA (R00235, EC 6.2.1.1). Catalysed by acetyl-CoA synthetase: h16_A1197 (H16_A1197), h16_A1616 (H16_A1616), acoE (H16_A2525), h16_B0834 (H16_B0834), h16_B1102 (H16_B1102).
* L-Gulonate <=> L-Gulono-1,4-lactone. L-Gulono-1,4-lactone + H2O <=> L-Gulonate (R02933, EC 3.1.1.17). Catalysed by gluconolactonase: gnl1 (H16_A3012), gnl2 (H16_B0345), gnl3 (H16_B1441).
* 5,10-Methylenetetrahydrofolate <=> 5-Methyltetrahydrofolate. 5-Methyltetrahydrofolate + NAD+ <=> 5,10-Methylenetetrahydrofolate + NADH + H+ (R07168, EC 1.5.1.54). Catalysed by methylenetetrahydrofolate reductase (NADH): h16_A0246 (H16_A0246).
* L-4-Hydroxyphenylglycine + L-Arginine + L-Serine <=> Nocardicin G. 5 ATP + 3 L-4-Hydroxyphenylglycine + L-Arginine + L-Serine + H2O <=> 5 AMP + 5 Diphosphate + Nocardicin G + L-4-Hydroxyphenylglycyl-L-arginine (R10880). Catalysed by MbtH protein: mbtH (H16_B1689).
* Thiamin monophosphate <=> Thiamine. Thiamin monophosphate + H2O <=> Thiamine + Orthophosphate (R02135, EC 3.1.3.1, 3.1.3.100). Catalysed by alkaline phosphatase: h16_A2182, h16_A2183; ribosome biogenesis GTPase / thiamine phosphate phosphatase: h16_A2711 (H16_A2711).
* 2-trans,6-trans-Farnesal <=> Farnesoic acid. 2-trans,6-trans-Farnesal + NAD+ + H2O <=> Farnesoic acid + NADH + H+ (R08146, EC 1.2.1.3). Catalysed by aldehyde dehydrogenase (NAD+): h16_A0745, h16_A1919, h16_B0421, h16_B0737, h16_B1534, h16_B1735, h16_B1751, h16_B1835.
* E-Phenylitaconyl-CoA <=> (2S)-[(R)-Hydroxy(phenyl)methyl]succinyl-CoA. E-Phenylitaconyl-CoA + H2O <=> (2S)-[(R)-Hydroxy(phenyl)methyl]succinyl-CoA (R05599, EC 4.2.1.180). Catalysed by (E)-benzylidenesuccinyl-CoA hydratase: h16_B1905 (H16_B1905).
* Naphthalene <=> cis-1,2-Dihydronaphthalene-1,2-diol. Naphthalene + Oxygen + NADH + H+ <=> cis-1,2-Dihydronaphthalene-1,2-diol + NAD+ (R02968, EC 1.14.12.12). Catalysed by naphthalene 1,2-dioxygenase ferredoxin component: nagI (H16_A1631).
* L-Threonine <=> 2-Oxobutanoate. L-Threonine <=> 2-Oxobutanoate + Ammonia (R00996, EC 4.3.1.19). Catalysed by threonine dehydratase: h16_A0427 (H16_A0427); L-serine/L-threonine ammonia-lyase: h16_B0620 (H16_B0620).
* S-Adenosyl-L-homocysteine <=> S-Ribosyl-L-homocysteine. S-Adenosyl-L-homocysteine + H2O <=> S-Ribosyl-L-homocysteine + Adenine (R00194, EC 3.2.2.9). Catalysed by adenosylhomocysteine nucleosidase: pfs.
* 7,8-Dihydroneopterin 3'-triphosphate <=> 6-Pyruvoyltetrahydropterin. 7,8-Dihydroneopterin 3'-triphosphate <=> 6-Pyruvoyltetrahydropterin + Triphosphate (R04286, EC 4.2.3.12). Catalysed by 6-pyruvoyltetrahydropterin/6-carboxytetrahydropterin synthase: ptpS.
* Very-long-chain acyl-CoA <=> Very-long-chain alpha-carboxyacyl-CoA. ATP + Very-long-chain acyl-CoA + HCO3- <=> ADP + Orthophosphate + Very-long-chain alpha-carboxyacyl-CoA (R13256, EC 6.4.1.-). Catalysed by acetyl-CoA/propionyl-CoA/long-chain acyl-CoA carboxylase, biotin carboxylase, biotin carboxyl carrier protein: h16_B1757.
* (2R)-3-Sulfolactate <=> 3-Sulfopyruvate. (2R)-3-Sulfolactate + NAD+ <=> 3-Sulfopyruvate + NADH + H+ (R07136, EC 1.1.1.37). Catalysed by malate dehydrogenase: mdh1.
* L-Aspartate 4-semialdehyde <=> L-2,4-Diaminobutanoate. L-Glutamate + L-Aspartate 4-semialdehyde <=> 2-Oxoglutarate + L-2,4-Diaminobutanoate (R06977, EC 2.6.1.76). Catalysed by diaminobutyrate-2-oxoglutarate transaminase: h16_B1692 (H16_B1692).
* Propanoyl-CoA <=> Propenoyl-CoA. Electron-transferring flavoprotein + Propanoyl-CoA <=> Reduced electron-transferring flavoprotein + Propenoyl-CoA (R04432, EC 1.3.8.1). Catalysed by butyryl-CoA dehydrogenase: h16_A0172, h16_B0752, h16_B0850.
* 3-Oxopropanoate <=> Acetyl-CoA. 3-Oxopropanoate + CoA + NAD+ <=> Acetyl-CoA + CO2 + NADH + H+ (R00705, EC 1.2.1.18, 1.2.1.27). Catalysed by malonate-semialdehyde dehydrogenase (acetylating) / methylmalonate-semialdehyde dehydrogenase: mmsA1 (H16_A0273), mmsA2 (H16_A3664), mmsA3 (H16_B1191).
* 3-Oxopropanoate <=> Acetyl-CoA. 3-Oxopropanoate + CoA + NADP+ <=> Acetyl-CoA + CO2 + NADPH + H+ (R00706, EC 1.2.1.18). Catalysed by malonate-semialdehyde dehydrogenase (acetylating) / methylmalonate-semialdehyde dehydrogenase: mmsA1, mmsA2, mmsA3.
* 5-Carboxymethyl-2-hydroxymuconate <=> 5-Carboxy-2-oxohept-3-enedioate (R04379, EC 5.3.3.10). Catalysed by 5-carboxymethyl-2-hydroxymuconate isomerase: hpaF (H16_A0624), h16_B1250 (H16_B1250).
* D-Altronate <=> 2-Dehydro-3-deoxy-D-gluconate. D-Altronate <=> 2-Dehydro-3-deoxy-D-gluconate + H2O (R01540, EC 4.2.1.7). Catalysed by altronate dehydratase small subunit: h16_A1259 (H16_A1259); altronate dehydratase large subunit: h16_A1258 (H16_A1258).
* Acetoacetate <=> (R)-3-Hydroxybutanoate. (R)-3-Hydroxybutanoate + NAD+ <=> Acetoacetate + NADH + H+ (R01361, EC 1.1.1.30). Catalysed by 3-hydroxybutyrate dehydrogenase: h16_A1334 (H16_A1334), h16_A1814 (H16_A1814).
* Aminoacrylate <=> 3-Oxopropanoate. Aminoacrylate + H2O <=> 3-Oxopropanoate + Ammonia (R09983, EC 3.5.1.-). Catalysed by aminoacrylate hydrolase: mhpC (H16_B1070).
* L-Serine <=> Pyruvate. L-Serine <=> Pyruvate + Ammonia (R00220, EC 4.3.1.17, 4.3.1.19). Catalysed by L-serine dehydratase: sdaA (H16_A3622); threonine dehydratase: h16_A0427; L-serine/L-threonine ammonia-lyase: h16_B0620.
* 3-Aminopropanal <=> beta-Alanine. 3-Aminopropanal + NAD+ + H2O <=> beta-Alanine + NADH + H+ (R00904, EC 1.2.1.3). Catalysed by aldehyde dehydrogenase (NAD+): h16_A0745, h16_A1919, h16_B0421, h16_B0737, h16_B1534, h16_B1735, h16_B1751, h16_B1835.
* 8-Amino-7-(carboxyamino)nonanoate <=> Dethiobiotin. 8-Amino-7-(carboxyamino)nonanoate + ATP <=> Dethiobiotin + ADP + Orthophosphate (R12934, EC 6.3.3.3). Catalysed by dethiobiotin synthetase: bioD.
* L-Histidine <=> Hercynine. L-Histidine + 3 S-Adenosyl-L-methionine + H+ <=> Hercynine + 3 S-Adenosyl-L-homocysteine (R01169, EC 2.1.1.44). Catalysed by L-histidine Nalpha-methyltransferase: h16_A2701 (H16_A2701).
* 1D-myo-Inositol 3-phosphate <=> myo-Inositol. 1D-myo-Inositol 3-phosphate + H2O <=> myo-Inositol + Orthophosphate (R01187, EC 3.1.3.25). Catalysed by myo-inositol-1(or 4)-monophosphatase: suhB (H16_A1214).
* (S)-Malate <=> Pyruvate + CO2. (S)-Malate + NADP+ <=> Pyruvate + CO2 + NADPH + H+ (R00216, EC 1.1.1.40). Catalysed by malate dehydrogenase (oxaloacetate-decarboxylating)(NADP+): maeB (H16_A1002), maeA (H16_A3153).
* UDP-alpha-D-galactose <=> UDP-glucose. UDP-glucose <=> UDP-alpha-D-galactose (R00291, EC 5.1.3.2). Catalysed by UDP-glucose 4-epimerase: galE (H16_B0226), h16_B0283 (H16_B0283).
* 1-Acyl-sn-glycerol 3-phosphate <=> Phosphatidate. Phosphatidate + CoA <=> 1-Acyl-sn-glycerol 3-phosphate + Acyl-CoA (R02241, EC 2.3.1.51). Catalysed by 1-acyl-sn-glycerol-3-phosphate acyltransferase: plsC1 (H16_A0519), plsC2 (H16_A2911).
* 2,5-Dioxopentanoate <=> 2-Oxoglutarate. 2,5-Dioxopentanoate + NADP+ + H2O <=> 2-Oxoglutarate + NADPH + H+ (R00264, EC 1.2.1.26, 1.2.1.3). Catalysed by aldehyde dehydrogenase (NAD+): h16_A0745, h16_A1919, h16_B0421, h16_B0737, h16_B1534, h16_B1735, h16_B1751, h16_B1835; 2,5-dioxopentanoate dehydrogenase: h16_B0130 (H16_B0130), h16_B0212 (H16_B0212), h16_B0322 (H16_B0322).
* (S)-1-Pyrroline-5-carboxylate <=> L-Proline. L-Proline + NAD+ <=> (S)-1-Pyrroline-5-carboxylate + NADH + H+ (R01248, EC 1.5.1.2). Catalysed by pyrroline-5-carboxylate reductase: proC.
* N6-Hydroxy-L-lysine <=> N6-Acetyl-N6-hydroxy-L-lysine. Acetyl-CoA + N6-Hydroxy-L-lysine <=> CoA + N6-Acetyl-N6-hydroxy-L-lysine (R03168, EC 2.3.1.102). Catalysed by acetyl CoA:N6-hydroxylysine acetyl transferase: h16_B1681 (H16_B1681).
* Prephenate <=> 3-(4-Hydroxyphenyl)pyruvate. Prephenate + NAD+ <=> 3-(4-Hydroxyphenyl)pyruvate + CO2 + NADH + H+ (R01728, EC 1.3.1.12). Catalysed by prephenate dehydrogenase: tyrA (H16_A0794).
* Prephenate <=> L-Arogenate. Oxaloacetate + L-Arogenate <=> L-Aspartate + Prephenate (R01731, EC 2.6.1.57). Catalysed by aromatic-amino-acid transaminase: tyrB1, h16_A1494, tyrB2.
* Benzaldehyde <=> Benzoate. Benzaldehyde + NAD+ + H2O <=> Benzoate + NADH + H+ (R01419, EC 1.2.1.28). Catalysed by benzaldehyde dehydrogenase (NAD): h16_A1114, h16_A1772.
* Siroheme <=> 12,18-Didecarboxysiroheme. Siroheme <=> 12,18-Didecarboxysiroheme + 2 CO2 (R12000, EC 4.1.1.111). Catalysed by siroheme decarboxylase: nirD (H16_B2280), nirG (H16_B2281), nirH (H16_B2282).
* L-Arogenate <=> L-Phenylalanine. L-Arogenate <=> L-Phenylalanine + H2O + CO2 (R00691, EC 4.2.1.51). Catalysed by chorismate mutase / prephenate dehydratase: pheA.
* N-Acylsphingosine <=> Glucosylceramide. UDP-glucose + N-Acylsphingosine <=> UDP + Glucosylceramide (R01497, EC 2.4.1.80). Catalysed by ceramide glucosyltransferase: h16_B2171 (H16_B2171).
* Nitrite <=> Ammonia. Ammonia + 3 NADP+ + 2 H2O <=> Nitrite + 3 NADPH + 3 H+ (R00789, EC 1.7.1.4). Catalysed by nitrite reductase [NAD(P)H] large subunit: h16_B0777.
* D-Arginine <=> 5-Guanidino-2-oxopentanoate. D-Arginine + Acceptor + H2O <=> 5-Guanidino-2-oxopentanoate + Ammonia + Reduced acceptor (R11018, EC 1.4.99.6). Catalysed by D-arginine dehydrogenase: h16_B1130 (H16_B1130).
